Pathway: Nucleocytoplasmic transport - Methanonatronarchaeum sp. AMET6-2
KEGG pathway meam03013
Organism: Methanonatronarchaeum sp. AMET6-2 (Prokaryotes > Archaea > Methanobacteriota > Methanonatronarchaeum)
Derived from the reference map by orthology, which does not show that the pathway is active here.
Class: Genetic Information Processing > Translation

[Genes]
* MU439_00815: GTP-binding protein [K03231]
* tuf (MU439_03235): translation elongation factor EF-1 subunit alpha [K03231]
* MU439_00810: hypothetical protein [K07562]
